One subsystem of pair5_40-250REF (csiro/PLUM), a genome-scale metabolic model of Pseudomonas aeruginosa PAO1: 6 reactions.
The model file names no subsystems; reactions are grouped by the subsystem or pathway that their identifiers have in BiGG, VMH, KEGG or MetaCyc, so a group may be only a fragment of its pathway.

1. Diacylglycerol phosphate kinase (homo sapiens)
   Diacylglycerol (homo sapiens) + ATP → Phosphatidic acid (homo sapiens) + ADP + H+  (cytosol)

2. 1-acylglycerophosphoethanolamine O-acyltransferase (18:0/18:4(5Z,9Z,12Z,15Z))
   1-Acyl-sn-glycero-3-phosphoethanolamine (n-C18:0) + Coniferonyl-coa → Phosphatidylethanolamine (18:0/18:4(5Z,9Z,12Z,15Z)) + CoA  (cytosol)

3. Alkyl glycerol phosphocholine acetyl transferase
   1-alkyl 2-lysoglycerol 3-phosphocholine + Acetyl-CoA → 1-alkyl 2-acteylglycerol 3-phosphocholine (homo sapiens) + CoA  (cytosol)

4. Phosphatidylserine decarboxylase (n-C12:0), EC 4.1.1.65
   Phosphatidylserine (didodecanoyl, n-C12:0) + H+ → Phosphatidylethanolamine (didodecanoyl, n-C12:0) + CO2  (cytosol)

5. Phosphatidate phosphatase (n-C16:1)
   1,2-dihexadec-9-enoyl-sn-glycerol 3-phosphate + H2O → 1,2-Diacyl-sn-glycerol (dihexadec-9-enoyl, n-C16:1) + Phosphate  (cytosol)

6. Phosphatidylglycerol synthase (n-C14:0)
   CDP-1,2-ditetradecanoylglycerol + sn-Glycerol 3-phosphate → Phosphatidylglycerophosphate (ditetradecanoyl, n-C14:0) + CMP + H+  (cytosol)

Subsystem: Glycerophospholipid metabolism